Gut microbiome atlas model msp_1628: Methane metabolism
Organism: Lachnoclostridium sp. An118 (metagenomic species pangenome msp_1628)
5 reactions.
The model file names no subsystems; reactions are grouped by the subsystem or pathway that their identifiers have in BiGG, VMH, KEGG or MetaCyc, so a group may be only a fragment of its pathway.

1. rxn07849, EC 1.2.99.5
   H2O + Formylmethanofuran <=> Formate + Methanofuran  (cytosol)

2. Formate:NADP+ oxidoreductase, EC 1.2.1.43
   NADP + Formate => NADPH + CO2  (cytosol)

3. ATP:D-fructose-6-phosphate 1-phosphotransferase, EC 2.7.1.11
   ATP + D-fructose-6-phosphate => ADP + D-fructose-1,6-bisphosphate  (cytosol)

4. D-Fructose-1,6-bisphosphate 1-phosphohydrolase, EC 3.1.3.11
   H2O + D-fructose-1,6-bisphosphate => Phosphate + H+ + D-fructose-6-phosphate  (cytosol)

5. D-Fructose-1,6-bisphosphate D-glyceraldehyde-3-phosphate-lyase, EC 4.1.2.13
   D-fructose-1,6-bisphosphate <=> Glycerone-phosphate + Glyceraldehyde3-phosphate  (cytosol)